. (ModelSEED/MicrobiomeNotebooks): Porphyrin and chlorophyll metabolism
Organism: Bilophila wadsworthia ATCC 49260
35 reactions and 36 genes.
The model file names no subsystems; reactions are grouped by the subsystem or pathway that their identifiers have in BiGG, VMH, KEGG or MetaCyc, so a group may be only a fragment of its pathway.

1. S-Adenosyl-L-methionine:precorrin-4 C20-methyltransferase, EC 2.1.1.130
   S-Adenosyl-L-methionine + Precorrin 2 ⇌ S-Adenosyl-homocysteine + H+ + Precorrin 3A  (cytosol)
   Genes: MLHPCA_15155 or MLHPCA_18190

2. cobalt-precorrin-4 methyltransferase, EC 2.1.1.133
   S-Adenosyl-L-methionine + Cobalt-precorrin 4 ⇌ S-Adenosyl-homocysteine + H+ + Cobalt-precorrin 5  (cytosol)
   Genes: MLHPCA_15180 or MLHPCA_18215

3. S-adenosyl-L-methionine:precorrin-4 C11 methyltransferase, EC 2.1.1.133
   S-Adenosyl-L-methionine + Precorrin 4 ⇌ S-Adenosyl-homocysteine + H+ + Precorrin 5  (cytosol)
   Genes: MLHPCA_15180 or MLHPCA_18215

4. S-adenosyl-L-methionine:cobalt-precorrin-5B (C1)-methyltransferase, EC 2.1.1.195
   S-Adenosyl-L-methionine + Cobalt-precorrin 5B ⇌ S-Adenosyl-homocysteine + H+ + Cobalt-precorrin 6  (cytosol)
   Genes: MLHPCA_15170 or MLHPCA_18205

5. precorrin-3B C17-methyltransferase, EC 2.1.1.131
   S-Adenosyl-L-methionine + Cobalt-precorrin 3 ⇌ S-Adenosyl-homocysteine + Cobalt-precorrin 4  (cytosol)
   Genes: MLHPCA_15180 or MLHPCA_18215

6. rxn07588, EC 2.1.1.-, 2.1.1.132
   S-Adenosyl-L-methionine + Cobalt-precorrin 6B ⇌ S-Adenosyl-homocysteine + H+ + Cobalt-precorrin 7  (cytosol)
   Genes: MLHPCA_15175 or MLHPCA_18210

7. S-adenosyl-L-methionine:cobalt-precorrin-7 C5-methyltransferase, EC 2.1.1.289
   S-Adenosyl-L-methionine + Cobalt-precorrin 7 ⇌ S-Adenosyl-homocysteine + H+ + Cobalt-precorrin 8  (cytosol)
   Genes: MLHPCA_15175 or MLHPCA_18210

8. S-adenosyl-L-methionine:cobalt-factor-II C20-methyltransferase, EC 2.1.1.151
   S-Adenosyl-L-methionine + Cobalt-precorrin 2 ⇌ S-Adenosyl-homocysteine + H+ + Cobalt-factor III  (cytosol)
   Genes: MLHPCA_15155 or MLHPCA_18190

9. precorrin-8X methylmutase, EC 5.4.1.2, 5.4.99.60
   2 H+ + Cobalt-precorrin 8 ⇌ Cobyrinate  (cytosol)
   Genes: MLHPCA_15165 or MLHPCA_18200

10. cobyrinate:L-glutamine amido-ligase (ADP-forming), EC 6.3.5.11
   2 H2O + 2 ATP + 2 L-Glutamine + Cobyrinate → 2 ADP + 2 Phosphate + 2 L-Glutamate + 2 H+ + Cob(II)yrinate diamide  (cytosol)
   Genes: MLHPCA_03925 or MLHPCA_15185 or MLHPCA_18220

11. hydrogenobyrinic-acid-a,c-diamide:cobalt cobalt-ligase (ADP-forming), EC 6.6.1.2
   H2O + ATP + Co2+ + Hydrogenobyrinate diamide ⇌ ADP + Phosphate + 5 H+ + Cob(II)yrinate diamide  (cytosol)
   Genes: MLHPCA_11655 or MLHPCA_17900

12. S-adenosyl-L-methionine:precorrin-7 C15-methyltransferase (C-12-decarboxylating), EC 2.1.1.196
   S-Adenosyl-L-methionine + Cobalt-precorrin 7 → CO2 + S-Adenosyl-homocysteine + Cobalt-precorrin 8  (cytosol)
   Genes: MLHPCA_15175 or MLHPCA_18210

13. cobalt-precorrin 5A acylhydrolase, EC 3.7.1.12
   H2O + Cobalt-precorrin 5 ⇌ Acetaldehyde + Cobalt-precorrin 5B  (cytosol)
   Genes: MLHPCA_15180 or MLHPCA_18215

14. ATP:cob(I)yrinic acid-a,c-diamide Cobeta-adenosyltransferase, EC 2.5.1.17
   ATP + H+ + Cob(I)yrinate diamide → Triphosphate + Adenosyl cobyrinate diamide  (cytosol)
   Genes: MLHPCA_01035 or MLHPCA_06780

15. ATP:cob(I)alamin Co-beta-adenosyltransferase, EC 2.5.1.17
   ATP + Cbl ⇌ Calomide + Triphosphate  (cytosol)
   Genes: MLHPCA_01035 or MLHPCA_06780

16. Adenosylcobalamin 5'-phosphate synthase, EC 2.7.8.26
   alpha-Ribazole + Adenosylcobinamide-GDP ⇌ H+ + GMP + Calomide  (cytosol)
   Genes: MLHPCA_15200 or MLHPCA_18240

17. adenosylcobyric acid synthase (glutamine-hydrolysing), EC 6.3.5.10
   4 H2O + 4 ATP + 4 L-Glutamine + Adenosyl cobyrinate diamide → 4 ADP + 4 Phosphate + 4 L-Glutamate + 4 H+ + Adenosylcobyric acid  (cytosol)
   Genes: MLHPCA_15190 or MLHPCA_18225

18. adenosylcobyric acid:(R)-1-aminopropan-2-yl phosphate ligase, EC 6.3.1.10
   ATP + (R)-1-Aminopropan-2-yl phosphate + Adenosylcobyric acid → ADP + Phosphate + H+ + Adenosyl cobinamide phosphate  (cytosol)
   Genes: MLHPCA_18230

19. Adenosyl cobinamide phosphate guanyltransferase, EC 2.7.7.62
   GTP + Adenosyl cobinamide phosphate → PPi + H+ + Adenosylcobinamide-GDP  (cytosol)
   Genes: MLHPCA_15205 or MLHPCA_18250

20. adenosylcobyric acid:(R)-1-aminopropan-2-ol ligase (ADP-forming), EC 6.3.1.10
   ATP + 1-Aminopropan-2-ol + Adenosylcobyric acid → ADP + Phosphate + H+ + Adenosyl cobinamide  (cytosol)
   Genes: MLHPCA_18230

21. Adenosyl cobinamide kinase, EC 2.7.1.156
   ATP + Adenosyl cobinamide → ADP + H+ + Adenosyl cobinamide phosphate  (cytosol)
   Genes: MLHPCA_15205 or MLHPCA_18250

22. rxn04413, EC 2.7.1.156
   GTP + Adenosyl cobinamide → GDP + H+ + Adenosyl cobinamide phosphate  (cytosol)
   Genes: MLHPCA_15205 or MLHPCA_18250

23. 5-aminolevulinate hydro-lyase (adding 5-aminolevulinate and cyclizing; porphobilinogen-forming), EC 4.2.1.24
   2 5-Aminolevulinate → 2 H2O + H+ + Porphobilinogen  (cytosol)
   Genes: MLHPCA_08315

24. porphobilinogen:(4-[2-carboxyethyl]-3-[carboxymethyl]pyrrol-2-yl)methyltransferase (hydrolysing), EC 2.5.1.61, 4.3.1.8
   H2O + 4 Porphobilinogen → 4 NH3 + Hydroxymethylbilane  (cytosol)
   Genes: MLHPCA_17350

25. Hydroxymethylbilane hydro-lyase(cyclizing), EC 4.2.1.75
   Hydroxymethylbilane ⇌ H2O + UroporphyrinogenIII  (cytosol)
   Genes: MLHPCA_15295

26. S-Adenosyl-L-methionine:uroporphyrin-III C-methyltransferase, EC 1.3.1.76
   NAD + Precorrin 2 ⇌ NADH + 2 H+ + Sirohydrochlorin  (cytosol)
   Genes: MLHPCA_11305

27. sirohydrochlorin cobalt-lyase, EC 4.99.1.3
   Co2+ + Sirohydrochlorin ⇌ 2 H+ + Cobalt-precorrin 2  (cytosol)
   Genes: MLHPCA_00815 or MLHPCA_00815 or MLHPCA_18185

28. S-Adenosyl-L-methionine:uroporphyrin-III C-methyltransferase, EC 4.99.1.4
   2 H+ + Siroheme ⇌ Sirohydrochlorin + Fe2+  (cytosol)
   Genes: MLHPCA_11305

29. Fe(II):oxygen oxidoreductase, EC 1.16.3.1
   O2 + 4 H+ + 4 Fe2+ → 2 H2O + 4 fe3  (cytosol)
   Genes: MLHPCA_01425 or MLHPCA_19070

30. (S)-4-Amino-5-oxopentanoate 4,5-aminomutase, EC 5.4.3.8
   5-Aminolevulinate ⇌ L-Glutamate1-semialdehyde  (cytosol)
   Genes: MLHPCA_01610

31. cob(I)alamin:NAD+ oxidoreductase, EC 1.16.1.4
   NAD + H+ + 2 Cbl ⇌ NADH + 2 Vitamin B12r  (cytosol)
   Genes: MLHPCA_01015

32. ATP:cobinamide Cobeta-adenosyltransferase, EC 2.5.1.17
   ATP + H+ + Cobinamide → Triphosphate + Adenosyl cobinamide  (cytosol)
   Genes: MLHPCA_01035 or MLHPCA_06780 or MLHPCA_01035 or MLHPCA_06780

33. Nicotinate-nucleotide:dimethylbenzimidazole phospho-D-ribosyltransferase, EC 2.4.2.21
   Nicotinate ribonucleotide + Dimethylbenzimidazole ⇌ H+ + Niacin + alpha-Ribazole 5'-phosphate  (cytosol)
   Genes: MLHPCA_15195 or MLHPCA_18235

34. alpha-ribazole 5-phosphate phosphatase, EC 3.1.3.73
   H2O + alpha-Ribazole 5'-phosphate → Phosphate + alpha-Ribazole  (cytosol)

35. Precorrin 8X 11,12-methylmutase, EC 5.4.1.2, 5.4.99.61
   3 H+ + Precorrin 8 ⇌ Hydrogenobyrinate  (cytosol)
   Genes: MLHPCA_15165 or MLHPCA_18200

Genes: MLHPCA_15180, MLHPCA_18215, MLHPCA_18230, MLHPCA_15155, MLHPCA_18190, MLHPCA_17350, MLHPCA_15295, MLHPCA_01035, MLHPCA_06780, MLHPCA_08315, MLHPCA_11305, MLHPCA_15205, MLHPCA_18250, MLHPCA_01610, MLHPCA_15190, MLHPCA_18225, MLHPCA_15165, MLHPCA_18200, MLHPCA_01015, MLHPCA_00815, MLHPCA_18185, MLHPCA_15170, MLHPCA_18205, MLHPCA_15200, MLHPCA_18240, MLHPCA_03925, MLHPCA_15185, MLHPCA_18220, MLHPCA_01425, MLHPCA_19070, MLHPCA_15195, MLHPCA_18235, MLHPCA_15175, MLHPCA_18210, MLHPCA_11655, MLHPCA_17900